EMBL GEMs Atlantibacter hermannii NBRC 105704: Glycine and Serine Metabolism
Organism: Atlantibacter hermannii NBRC 105704
12 reactions and 16 genes.
The model file names no subsystems; reactions are grouped by the subsystem or pathway that their identifiers have in BiGG, VMH, KEGG or MetaCyc, so a group may be only a fragment of its pathway.

1. D-serine dehydrogenase (DSERDHr)
   NADP+ + D-Serine <=> 2-Aminomalonate semialdehyde + H+ + NADPH  (cytosol)
   Genes: ydfG [WP_002435690_1]

2. L-serine dehydrogenase (LSERDHr), EC 1.1.1.276
   NADP+ + L-Serine <=> 2-Aminomalonate semialdehyde + H+ + NADPH  (cytosol)
   Genes: ydfG [WP_002435690_1]

3. Glycerate kinase (GLYCK2), EC 2.7.1.31
   ATP + (R)-Glycerate => D-Glycerate 2-phosphate + ADP + H+  (cytosol)
   Genes: garK [WP_002434263_1] or I6G45_RS03505 [WP_002434611_1]

4. Phosphoglycerate dehydrogenase (PGCD), EC 1.1.1.95
   3-Phospho-D-glycerate + NAD+ => 3-Phosphohydroxypyruvate + H+ + NADH  (cytosol)
   Genes: serA [WP_002434436_1]

5. Phosphoserine transaminase (PSERT), EC 2.6.1.52
   3-Phosphohydroxypyruvate + L-Glutamate => 2-Oxoglutarate + O-Phospho-L-serine  (cytosol)
   Genes: serC [WP_002463075_1]

6. Phosphoserine phosphatase (L-serine) (PSP_L), EC 3.1.3.3
   H2O + O-Phospho-L-serine => Phosphate + L-Serine  (cytosol)
   Genes: yrfG [WP_002436440_1] or I6G45_RS15500 [WP_002437095_1] or serB [WP_002438343_1]

7. Glycine hydroxymethyltransferase, reversible (GHMT2r), EC 2.1.2.1
   L-Serine + 5,6,7,8-Tetrahydrofolate <=> Glycine + H2O + 5,10-Methylenetetrahydrofolate  (cytosol)
   Genes: glyA [WP_002463706_1]

8. Glycine C-acetyltransferase (GLYAT), EC 2.3.1.37
   Acetyl-CoA + Glycine <=> L-2-Amino-3-oxobutanoate + CoA  (cytosol)
   Genes: kbl [WP_002436715_1]

9. L-serine deaminase (SERD_L), EC 4.3.1.19
   L-Serine => Ammonium + Pyruvate  (cytosol)
   Genes: I6G45_RS03450 [WP_002434589_1] or tnaA [WP_002436225_1] or ilvA [WP_002438019_1] or sdaA [WP_002462849_1] or (I6G45_RS03450 [WP_002434589_1] and sdaA [WP_002462849_1])

10. Phospho-L-serine phosphatase (periplasmic) (PSP_Lpp), EC 3.1.3.3
   H2O + O-Phospho-L-serine => Phosphate + L-Serine  (periplasm)

11. D-serine deaminase (SERD_D), EC 4.3.1.18
   D-Serine => Ammonium + Pyruvate  (cytosol)
   Genes: dsdA [WP_002437572_1]

12. L-threonine dehydrogenase (THRD), EC 1.1.1.103
   NAD+ + L-Threonine => L-2-Amino-3-oxobutanoate + H+ + NADH  (cytosol)
   Genes: tdh [WP_002436716_1]

Genes: ydfG, glyA, kbl, garK, I6G45_RS03505, serA, serC, yrfG, I6G45_RS15500, serB, dsdA, I6G45_RS03450, tnaA, ilvA, sdaA, tdh